siroheme biosynthesis in an organism or community that the file does not name
Subsystem of azospira_genomic (mishakula-group/community_sampling), a genome-scale metabolic model of an organism or community that the file does not name. It holds 3 reactions and 2 genes.
The model file names no subsystems; reactions are grouped by the subsystem or pathway that their identifiers have in BiGG, VMH, KEGG or MetaCyc, so a group may be only a fragment of its pathway.

1. S-adenosyl-L-methionine:uroporphyrin-III C-methyltransferase (oryzae_UPP3MT_oryzae_c), EC 2.1.1.107
   2 S-Adenosyl-L-methionine0 [oryzae_c] + UroporphyrinogenIII0 [oryzae_c] + 0.01 oryzae_UPP3MT_oryzae_c upper bound [fraction_reaction] <-> H+0 [oryzae_c] + 2 S-Adenosyl-homocysteine0 [oryzae_c] + Precorrin 20 [oryzae_c] + 0.01 oryzae_UPP3MT_oryzae_c lower bound [fraction_reaction]
   Genes: oryzae_NC_016616_1_3175629_3176327 or oryzae_NC_016616_1_3559731_3560465

2. S-adenosyl-L-methionine:uroporphyrinogen-III C-methyltransferase (oryzae_rxn05005_oryzae_c0_oryzae_c), EC 2.1.1.107
   S-Adenosyl-L-methionine0 [oryzae_c] + UroporphyrinogenIII0 [oryzae_c] + 0.01 oryzae_rxn05005_oryzae_c0_oryzae_c upper bound [fraction_reaction] <-> H+0 [oryzae_c] + S-Adenosyl-homocysteine0 [oryzae_c] + Precorrin 10 [oryzae_c] + 0.01 oryzae_rxn05005_oryzae_c0_oryzae_c lower bound [fraction_reaction]
   Genes: oryzae_NC_016616_1_3175629_3176327 or oryzae_NC_016616_1_3559731_3560465

3. S-adenosyl-L-methionine:precorrin-1 C-methyltransferase (oryzae_rxn05006_oryzae_c0_oryzae_c), EC 2.1.1.107
   S-Adenosyl-L-methionine0 [oryzae_c] + Precorrin 10 [oryzae_c] + 0.01 oryzae_rxn05006_oryzae_c0_oryzae_c upper bound [fraction_reaction] <-> S-Adenosyl-homocysteine0 [oryzae_c] + Precorrin 20 [oryzae_c] + 0.01 oryzae_rxn05006_oryzae_c0_oryzae_c lower bound [fraction_reaction]
   Genes: oryzae_NC_016616_1_3175629_3176327 or oryzae_NC_016616_1_3559731_3560465

Genes: oryzae_NC_016616_1_3175629_3176327, oryzae_NC_016616_1_3559731_3560465